59750.5 (emmamglass/ProbioticsAndWomensHealth): Biotin metabolism
Organism: Mycolicibacterium wolinskyi
7 reactions and 14 genes.
The model file names no subsystems; reactions are grouped by the subsystem or pathway that their identifiers have in BiGG, VMH, KEGG or MetaCyc, so a group may be only a fragment of its pathway.
Gene identifiers with a prefix, such as acp:A2cp1_3874, appear to be sequence matches in KEGG and can belong to other species.

1. S-Adenosyl-L-Methionine:Malonyl-Coa O-Methyltransferase, EC 2.1.1.197
   S-Adenosyl-L-methionine + Malonyl-CoA ⇌ Malonyl-CoA methyl ester + S-Adenosyl-homocysteine  (cytosol)
   Genes: acp:A2cp1_3874 or kba:A0U89_11015 or xsa:SB85_02240 or apel:CA267_002840 or vin:AKJ08_2397

2. Pimelyl-[Acyl-Carrier Protein] Methyl Ester Hydrolase, EC 3.1.1.85
   O-[S-(6-methoxycarbonylhexanoyl)pantetheine-4'-phosphoryl]-L-serine(1-) residue + H2O ⇌ 7-Hydroxy-7-oxoheptanoyl-[acyl-carrier protein] + Methanol  (cytosol)
   Genes: fad:CDH04_04940 or gsu:GSU2628

3. Biotin:CoA ligase (AMP-forming), EC 6.2.1.11, 6.3.4.10, 6.3.4.11
   BIOT + ATP → Biotinyl-5-AMP + PPi  (cytosol)
   Genes: shn:Shewana3_0183 or hhb:Hhub_2876 or mdx:BTO20_26110

4. Biotinyl-5'-AMP:apo-[carboxylase] ligase (AMP-forming), EC 6.3.4.10, 6.3.4.11, 6.3.4.15
   Apo-[carboxylase] + Biotinyl-5-AMP ⇌ AMP + 2 H+ + Holo-[carboxylase]  (cytosol)
   Genes: shn:Shewana3_0183 or hhb:Hhub_2876 or mdx:BTO20_26110

5. 6-Carboxyhexanoyl-Coa:L-Alanine C-Carboxyhexanoyltransferase (Decarboxylating), EC 2.3.1.47
   L-Alanine + H+ + Pimeloyl-CoA ⇌ 8-Amino-7-oxononanoate + CoA + CO2  (cytosol)
   Genes: myv:G155_14560

6. 7,8-diaminonanoate transaminase, EC 2.6.1.62
   8-Amino-7-oxononanoate + S-Adenosyl-L-methionine ⇌ 7-8-Diaminononanoate + S-Adenosyl-4-methylthio-2-oxobutanoate  (cytosol)
   Genes: mdx:BTO20_17980

7. 7,8-Diaminononanoate:carbon-dioxide cyclo-ligase, EC 6.3.3.3
   ATP + CO2 + 7-8-Diaminononanoate → Dethiobiotin + ADP + Phosphate + 3 H+  (cytosol)
   Genes: mcht:MCHIJ_40650 or sgl:SG1466

Genes: acp:A2cp1_3874, kba:A0U89_11015, xsa:SB85_02240, apel:CA267_002840, vin:AKJ08_2397, fad:CDH04_04940, gsu:GSU2628, shn:Shewana3_0183, hhb:Hhub_2876, mdx:BTO20_26110, mdx:BTO20_17980, mcht:MCHIJ_40650, sgl:SG1466, myv:G155_14560